. (ModelSEED/MicrobiomeNotebooks): archaetidylserine and archaetidylethanolamine biosynthesis
Organism: Clostridiales bacterium
4 reactions.
The model file names no subsystems; reactions are grouped by the subsystem or pathway that their identifiers have in BiGG, VMH, KEGG or MetaCyc, so a group may be only a fragment of its pathway.

reaction | equation | compartment | EC | gene rule | PMID
rxn44084_c0 | (2S)-2,3-bis{[(3R,7R,11R)-3,7,11,15-tetramethylhexadecyl]oxy}propyl phosphate + CTP => 5'-O-[({[(2S)-2,3-bis{[(3R,7R,11R)-3,7,11,15-tetramethylhexadecyl]oxy}propoxy]phosphinato}oxy)phosphinato]cytidine + PPi | cytosol | 2.7.7.67 | - | -
rxn41413_c0 | L-Serine + 5'-O-[({[(2S)-2,3-bis{[(3R,7R,11R)-3,7,11,15-tetramethylhexadecyl]oxy}propoxy]phosphinato}oxy)phosphinato]cytidine => CMP + H+ + (2S,8S,13R,17R,21R)-2-azaniumyl-13,17,21,25-tetramethyl-5-oxido-8-{[(3R,7R,11R)-3,7,11,15-tetramethylhexadecyl]oxy}-4,6,10-trioxa-5-phosphahexacosan-1-oate 5-oxide | cytosol | 2.7.8.38 | - | -
rxn45998_c0 | H+ + (2S,8S,13R,17R,21R)-2-azaniumyl-13,17,21,25-tetramethyl-5-oxido-8-{[(3R,7R,11R)-3,7,11,15-tetramethylhexadecyl]oxy}-4,6,10-trioxa-5-phosphahexacosan-1-oate 5-oxide => CO2 + 2,3-O-phytanyl-sn-glycero-1-phosphoethanolamine | cytosol | - | - | -
archaetidylserine decarboxylase | H+ + (2S,8S,12E,16E,20E)-2-azaniumyl-13,17,21,25-tetramethyl-5-oxido-8-{[(2E,6E,10E)-3,7,11,15-tetramethylhexadeca-2,6,10,14-tetraen-1-yl]oxy}-4,6,10-trioxa-5-phosphahexacosa-12,16,20,24-tetraen-1-oate 5-oxide => CO2 + 2,3-bis-O-geranylgeranyl-sn-glycero-1-phosphoethanolamine | cytosol | - | - | -